Ubiquinone and other terpenoid-quinone biosynthesis in Arabidopsis thaliana
Subsystem of athaliana_plastidial_thylakoid_052324 (samseaver/omic_amn_mm), a genome-scale metabolic model of Arabidopsis thaliana. It holds 11 reactions and 14 genes.
The model file names no subsystems; reactions are grouped by the subsystem or pathway that their identifiers have in BiGG, VMH, KEGG or MetaCyc, so a group may be only a fragment of its pathway.

- L-Tyrosine + 2-Oxoglutarate ⇌ p-hydroxyphenylpyruvate + L-Glutamate in the d0. L-Tyrosine:2-oxoglutarate aminotransferase (EC 2.6.1.1, 2.6.1.5, 2.6.1.57), encoded by AAT [AT2G22250] or ASP5 [AT4G31990] or ASP3 [AT5G11520] or HISN6B [AT1G71920] or HPA1 [AT5G10330] or TAT3 [AT2G24850] or AT5G36160 or TAT7 [AT5G53970].
- O2 + p-hydroxyphenylpyruvate → Homogentisate + CO2 in the d0. 4-Hydroxyphenylpyruvate:oxygen oxidoreductase (EC 1.13.11.27), encoded by PDS1 [AT1G06570].
- Homogentisate + Solanesyl diphosphate → 2-Methyl-6-solanyl-1,4-benzoquinol + CO2 + PPi in the d0. all-trans-nonaprenyl-diphosphate:homogentisate nonaprenyltransferase(decarboxylating) (EC 2.5.1.-, 2.5.1.117), encoded by HST [AT3G11945].
- Chorismate ⇌ Isochorismate in the d0. Chorismate hydroxymutase (EC 5.4.4.2, 5.4.99.6), encoded by ICS2 [AT1G18870] or EDS16 [AT1G74710].
- 2-Oxoglutarate + H+ + Isochorismate → 2-Succinyl-5-enolpyruvyl-6-hydroxy-3-cyclohexene-1-carboxylate + CO2 in the d0. 2-succinyl-5-enolpyruvyl-6-hydroxy-3-cyclohexene-1-carboxylate (EC 2.2.1.9), no gene assigned.
- 2-Succinyl-5-enolpyruvyl-6-hydroxy-3-cyclohexene-1-carboxylate → Pyruvate + SHCHC in the d0. 2-succinyl-6-hydroxy-2,4-cyclohexadiene-1-carboxylate synthase (EC 4.2.99.20), no gene assigned.
- SHCHC → Succinylbenzoate + H2O in the d0. O-succinylbenzoate-CoA synthase (EC 4.2.1.113), no gene assigned.
- S-Adenosyl-L-methionine + Demethylphylloquinone → S-Adenosyl-homocysteine + Vitamin K1 + H+ in the d0. rxn04674 (EC 2.1.1.163), encoded by MENG [AT1G23360].
- Succinylbenzoyl-CoA + H+ ⇌ H2O + 1,4-Dihydroxy-2-naphthoyl-CoA in the d0. rxn05024 (EC 4.1.3.36), encoded by ECHID [AT1G60550].
- 1,4-Dihydroxy-2-naphthoyl-CoA + H2O → 1-4-Dihydroxy-2-naphthoate + CoA + H+ in the d0. rxn05023 (EC 3.1.2.28), no gene assigned.
- NADPH + O2 + H+ + (E)-Cinnamate → H2O + NADP + 4-Coumarate in the cytosol. trans-cinnamate,NADPH:oxygen oxidoreductase (4-hydroxylating) (EC 1.14.13.11), no gene assigned.